Pathway: Glycolysis / Gluconeogenesis - Escherichia coli O145:H28 RM13514 (EHEC)
KEGG pathway ecoo00010
Organism: Escherichia coli O145:H28 RM13514 (EHEC) (Prokaryotes > Bacteria > Enterobacteria > Escherichia)
The steps and any description are KEGG's general ones. This genome's genes are matched to them by orthology.
Class: Metabolism > Carbohydrate metabolism

Glycolysis is the process of converting glucose into pyruvate and generating small amounts of ATP (energy) and NADH (reducing power). It is a central pathway that produces important precursor metabolites: six-carbon compounds of glucose-6P and fructose-6P and three-carbon compounds of glycerone-P, glyceraldehyde-3P, glycerate-3P, phosphoenolpyruvate, and pyruvate. Acetyl-CoA, another important precursor metabolite, is produced by oxidative decarboxylation of pyruvate. When the enzyme genes of this pathway are examined in completely sequenced genomes, the reaction steps of three-carbon compounds from glycerone-P to pyruvate form a conserved core module, which is found in almost all organisms and which sometimes contains operon structures in bacterial genomes. Gluconeogenesis is a synthesis pathway of glucose from noncarbohydrate precursors. It is essentially a reversal of glycolysis with minor variations of alternative paths.

Glycolysis (Embden-Meyerhof pathway), glucose => pyruvate (module M00001, complete in this genome):
(1) alpha-D-Glucose => alpha-D-Glucose 6-phosphate. ATP + alpha-D-Glucose <=> ADP + alpha-D-Glucose 6-phosphate (R01786, EC 2.7.1.2). Catalysed by glucokinase: glk (ECRM13514_3213).
(2) alpha-D-Glucose 6-phosphate <=> D-Fructose 6-phosphate (R13199, EC 5.3.1.9). Catalysed by glucose-6-phosphate isomerase: pgi (ECRM13514_5158).
(3) D-Fructose 6-phosphate => D-Fructose 1,6-bisphosphate. ATP + D-Fructose 6-phosphate <=> ADP + D-Fructose 1,6-bisphosphate (R00756, EC 2.7.1.11). Catalysed by 6-phosphofructokinase 1: pfkA (ECRM13514_5029); 6-phosphofructokinase 2: pfkB (ECRM13514_2220).
(4) D-Fructose 1,6-bisphosphate <=> Glycerone phosphate + D-Glyceraldehyde 3-phosphate (R01068, EC 4.1.2.13). Catalysed by fructose-bisphosphate aldolase, class II: fba (ECRM13514_3803), ECRM13514_5299; fructose-bisphosphate aldolase, class I: ECRM13514_2812.
(5) Glycerone phosphate <=> D-Glyceraldehyde 3-phosphate. D-Glyceraldehyde 3-phosphate <=> Glycerone phosphate (R01015, EC 5.3.1.1). Catalysed by triosephosphate isomerase (TIM): tpiA (ECRM13514_5033).
(6) D-Glyceraldehyde 3-phosphate <=> 3-Phospho-D-glyceroyl phosphate. D-Glyceraldehyde 3-phosphate + Orthophosphate + NAD+ <=> 3-Phospho-D-glyceroyl phosphate + NADH + H+ (R01061, EC 1.2.1.12). Catalysed by glyceraldehyde 3-phosphate dehydrogenase (phosphorylating): gapC (ECRM13514_1978), gapA (ECRM13514_2279).
(7) 3-Phospho-D-glyceroyl phosphate <=> 3-Phospho-D-glycerate. ATP + 3-Phospho-D-glycerate <=> ADP + 3-Phospho-D-glyceroyl phosphate (R01512, EC 2.7.2.3). Catalysed by phosphoglycerate kinase: pgk (ECRM13514_3804).
(8) 3-Phospho-D-glycerate <=> 2-Phospho-D-glycerate. 2-Phospho-D-glycerate <=> 3-Phospho-D-glycerate (R01518, EC 5.4.2.11, 5.4.2.12). Catalysed by 2,3-bisphosphoglycerate-dependent phosphoglycerate mutase: gpmA (ECRM13514_0779); 2,3-bisphosphoglycerate-independent phosphoglycerate mutase: yibO (ECRM13514_4604); 2,3-bisphosphoglycerate-dependent phosphoglycerate mutase: gpmB (ECRM13514_5695).
(9) 2-Phospho-D-glycerate <=> Phosphoenolpyruvate. 2-Phospho-D-glycerate <=> Phosphoenolpyruvate + H2O (R00658, EC 4.2.1.11). Catalysed by enolase 1/2/3: eno (ECRM13514_3638).
(10) Phosphoenolpyruvate => Pyruvate. ATP + Pyruvate <=> ADP + Phosphoenolpyruvate (R00200, EC 2.7.1.40). Catalysed by pyruvate kinase: pykF (ECRM13514_2172), pykA (ECRM13514_2362).

Gluconeogenesis, oxaloacetate => fructose-6P (module M00003, complete in this genome):
(1) Oxaloacetate => Phosphoenolpyruvate. ATP + Oxaloacetate <=> ADP + Phosphoenolpyruvate + CO2 (R00341, EC 4.1.1.49). Catalysed by phosphoenolpyruvate carboxykinase (ATP): pckA (ECRM13514_4348).
(2) Phosphoenolpyruvate <=> 2-Phospho-D-glycerate. Reaction R00658 (eno), as in step 9 of module M00001.
(3) 2-Phospho-D-glycerate <=> 3-Phospho-D-glycerate. Reaction R01518 (gpmA, yibO, gpmB), as in step 8 of module M00001.
(4) 3-Phospho-D-glycerate <=> 3-Phospho-D-glyceroyl phosphate. Reaction R01512 (pgk), as in step 7 of module M00001.
(5) 3-Phospho-D-glyceroyl phosphate <=> D-Glyceraldehyde 3-phosphate. Reaction R01061 (gapC, gapA), as in step 6 of module M00001.
(6) D-Glyceraldehyde 3-phosphate <=> Glycerone phosphate. Reaction R01015 (tpiA), as in step 5 of module M00001.
(7) Glycerone phosphate + D-Glyceraldehyde 3-phosphate <=> D-Fructose 1,6-bisphosphate. Reaction R01068 (fba, ECRM13514_5299, ECRM13514_2812), as in step 4 of module M00001.
(8) D-Fructose 1,6-bisphosphate => D-Fructose 6-phosphate. D-Fructose 1,6-bisphosphate + H2O <=> D-Fructose 6-phosphate + Orthophosphate (R00762, EC 3.1.3.11). Catalysed by fructose-1,6-bisphosphatase II: yggF (ECRM13514_3813), glpX (ECRM13514_5039); fructose-1,6-bisphosphatase I: fbp (ECRM13514_5495).

Pyruvate oxidation, pyruvate => acetyl-CoA (module M00307, complete in this genome):
(1) Pyruvate + Thiamin diphosphate => 2-(alpha-Hydroxyethyl)thiamine diphosphate. Pyruvate + Thiamin diphosphate <=> 2-(alpha-Hydroxyethyl)thiamine diphosphate + CO2 (R00014, EC 1.2.4.1). Catalysed by pyruvate dehydrogenase E1 component: aceE (ECRM13514_0116).
(2) 2-(alpha-Hydroxyethyl)thiamine diphosphate + Enzyme N6-(lipoyl)lysine <=> [Dihydrolipoyllysine-residue acetyltransferase] S-acetyldihydrolipoyllysine + Thiamin diphosphate (R03270, EC 1.2.4.1). Catalysed by pyruvate dehydrogenase E1 component: aceE.
(3) [Dihydrolipoyllysine-residue acetyltransferase] S-acetyldihydrolipoyllysine <=> Acetyl-CoA + Enzyme N6-(dihydrolipoyl)lysine. Acetyl-CoA + Enzyme N6-(dihydrolipoyl)lysine <=> CoA + [Dihydrolipoyllysine-residue acetyltransferase] S-acetyldihydrolipoyllysine (R02569, EC 2.3.1.12). Catalysed by pyruvate dehydrogenase E2 component (dihydrolipoyllysine-residue acetyltransferase): aceF (ECRM13514_0117).
- Alternative to steps 1-3: Pyruvate => Acetyl-CoA. Pyruvate + CoA + NAD+ <=> Acetyl-CoA + CO2 + NADH + H+ (R00209, EC 1.2.1.104). Catalysed by pyruvate dehydrogenase E1 component: aceE; dihydrolipoyl dehydrogenase: lpdA (ECRM13514_0118); pyruvate dehydrogenase E2 component (dihydrolipoyllysine-residue acetyltransferase): aceF. Alternatively: 2 Reduced ferredoxin + Acetyl-CoA + CO2 + 2 H+ <=> 2 Oxidized ferredoxin + Pyruvate + CoA (R01196, EC 1.2.7.1). Catalysed by pyruvate-ferredoxin/flavodoxin oxidoreductase: ydbK (ECRM13514_2010). Alternatively: Pyruvate + CoA + Oxidized flavodoxin <=> Acetyl-CoA + CO2 + Reduced flavodoxin (R10866, EC 1.2.8.1). Catalysed by pyruvate-ferredoxin/flavodoxin oxidoreductase: ydbK.
(4) Enzyme N6-(dihydrolipoyl)lysine <=> Enzyme N6-(lipoyl)lysine. Enzyme N6-(dihydrolipoyl)lysine + NAD+ <=> Enzyme N6-(lipoyl)lysine + NADH + H+ (R07618, EC 1.8.1.4). Catalysed by dihydrolipoyl dehydrogenase: lpdA.

Further reactions:
- alpha-D-Glucose <=> beta-D-Glucose (R01602, EC 5.1.3.3). Catalysed by aldose 1-epimerase: galM (ECRM13514_0780).
- beta-D-Glucose => beta-D-Glucose 6-phosphate. ATP + beta-D-Glucose <=> ADP + beta-D-Glucose 6-phosphate (R01600, EC 2.7.1.2). Catalysed by glucokinase: glk.
- alpha-D-Glucose 6-phosphate <=> beta-D-Glucose 6-phosphate (R02739, EC 5.1.3.15, 5.3.1.9). Catalysed by glucose-6-phosphate 1-epimerase: yeaD (ECRM13514_2280); glucose-6-phosphate isomerase: pgi.
- alpha-D-Glucose 6-phosphate <=> beta-D-Fructose 6-phosphate (R02740, EC 5.3.1.9). Catalysed by glucose-6-phosphate isomerase: pgi.
- Pyruvate <=> Phosphoenolpyruvate. ATP + Pyruvate + H2O <=> AMP + Phosphoenolpyruvate + Orthophosphate (R00199, EC 2.7.9.2). Catalysed by pyruvate, water dikinase: ppsA (ECRM13514_2198).
- Acetate => Acetyl-CoA. ATP + Acetate + CoA <=> AMP + Diphosphate + Acetyl-CoA (R00235, EC 6.2.1.1). Catalysed by acetyl-CoA synthetase: acs (ECRM13514_5278).
- Acetaldehyde <=> Acetate. Acetaldehyde + NADP+ + H2O <=> Acetate + NADPH + H+ (R00711, EC 1.2.1.-). Catalysed by aldehyde dehydrogenase: aldB (ECRM13514_4580).
- Ethanol <=> Acetaldehyde. Ethanol + NADP+ <=> Acetaldehyde + NADPH + H+ (R00746, EC 1.1.1.2). Catalysed by alcohol/geraniol dehydrogenase (NADP+): yjgB (ECRM13514_5530); alcohol dehydrogenase (NADP+): yahK (ECRM13514_0525).
- Ethanol <=> Acetaldehyde. Ethanol + NAD+ <=> Acetaldehyde + NADH + H+ (R00754, EC 1.1.1.1). Catalysed by S-(hydroxymethyl)glutathione dehydrogenase / alcohol dehydrogenase: adhC (ECRM13514_0490); alcohol dehydrogenase: eutG (ECRM13514_3269); acetaldehyde dehydrogenase / alcohol dehydrogenase: adhE (ECRM13514_1607); alcohol dehydrogenase, propanol-preferring: adhP (ECRM13514_1924); alcohol dehydrogenase: yiaY (ECRM13514_4582).
- D-Glucose 1-phosphate => alpha-D-Glucose. D-Glucose 1-phosphate + H2O <=> alpha-D-Glucose + Orthophosphate (R00947, EC 3.1.3.10). Catalysed by glucose-1-phosphatase: agp (ECRM13514_1179); glucose-1-phosphatase: yihX (ECRM13514_4949).
- D-Glucose 1-phosphate <=> alpha-D-Glucose 6-phosphate (R00959, EC 5.4.2.2). Catalysed by phosphoglucomutase: pgm (ECRM13514_0711).
- D-Glucose => alpha-D-Glucose 6-phosphate. Protein N(pi)-phospho-L-histidine + D-Glucose <=> Protein histidine + alpha-D-Glucose 6-phosphate (R02738, EC 2.7.1.199). Catalysed by sugar PTS system EIIA component: crr (ECRM13514_3243); glucose PTS system EIICB or EIICBA component: ptsG (ECRM13514_1393); maltose/glucose PTS system EIICB component: malX (ECRM13514_2113), ECRM13514_4101.
- Salicin => Salicin 6-phosphate. Protein N(pi)-phospho-L-histidine + Salicin <=> Protein histidine + Salicin 6-phosphate (R04394, EC 2.7.1.-). Catalysed by beta-glucoside (arbutin/salicin/cellobiose) PTS system EIICB component: ascF (ECRM13514_3562); sugar PTS system EIIA component: crr.
- Salicin 6-phosphate => beta-D-Glucose 6-phosphate. Salicin 6-phosphate + H2O <=> Salicyl alcohol + beta-D-Glucose 6-phosphate (R05134, EC 3.2.1.86). Catalysed by 6-phospho-beta-glucosidase: celF (ECRM13514_2231); 6-phospho-beta-glucosidase: ascB (ECRM13514_3563), bglA (ECRM13514_3760).
- Arbutin => Arbutin 6-phosphate. Protein N(pi)-phospho-L-histidine + Arbutin <=> Protein histidine + Arbutin 6-phosphate (R05132, EC 2.7.1.-). Catalysed by beta-glucoside (arbutin/salicin/cellobiose) PTS system EIICB component: ascF; sugar PTS system EIIA component: crr.
- Arbutin 6-phosphate => beta-D-Glucose 6-phosphate. Arbutin 6-phosphate + H2O <=> Hydroquinone + beta-D-Glucose 6-phosphate (R05133, EC 3.2.1.86). Catalysed by 6-phospho-beta-glucosidase: celF; 6-phospho-beta-glucosidase: ascB, bglA.

Modules complete in this genome:
- Glycolysis, core module involving three-carbon compounds (M00002)
- Gluconeogenesis, oxaloacetate => fructose-6P (M00003)
- Glycolysis (Embden-Meyerhof pathway), glucose => pyruvate (M00001)
- Pyruvate oxidation, pyruvate => acetyl-CoA (M00307)
